acetaldehyde biosynthesis I in Hyphomicrobium nitrativorans
Subsystem of Hyphomicrobium-nitrativorans (paromita98/RECONSTRUCTION-OF-GENOME-SCALE-METABOLIC-MODEL), a genome-scale metabolic model of Hyphomicrobium nitrativorans. It holds 17 reactions and 1 gene.

1. Ethanol:NAD+ oxidoreductase (rxn00543_c0), EC 1.1.1.1
   NAD + Ethanol <-> H+ + NADH + Acetaldehyde  (cytosol)

2. Glycerol:NAD+ oxidoreductase (rxn00763_c0), EC 1.1.1.1
   NAD + Glycerol <-> H+ + NADH + D-Glyceraldehyde  (cytosol)

3. Retinol:NAD+ oxidoreductase (rxn01530_c0), EC 1.1.1.105
   NAD + Retinol <-> H+ + NADH + Retinal  (cytosol)
   Genes: NC_022997_1_3631641_3630841

4. Propane-1,3-diol:NAD+ 1-oxidoreductase (rxn01710_c0), EC 1.1.1.1
   H+ + NADH + Propanal <-> NAD + Optal  (cytosol)

5. Phenylethylalcohol:NAD+ oxidoreductase (rxn01902_c0), EC 1.1.1.1
   NAD + 2-phenylethanol <-> H+ + NADH + alpha-Tolualdehyde  (cytosol)

6. 4-Hydroxyphenylethanol:NAD+ oxidoreductase (rxn02996_c0), EC 1.1.1.1
   NAD + Tyrosol <-> H+ + NADH + 4-Hydroxyphenylacetaldehyde  (cytosol)

7. rxn03282 (rxn03282_c0), EC 1.1.1.1
   NAD + 5beta-Cholestane-3alpha,7alpha,26-triol <-> H+ + NADH + 3alpha,7alpha-Dihydroxy-5beta-cholestan-26-al  (cytosol)

8. 3,4-Dihydroxyphenylethyleneglycol:NAD+ oxidoreductase (rxn03333_c0), EC 1.1.1.1
   NAD + 3,4-Dihydroxyphenylethyleneglycol <-> H+ + NADH + 3,4-Dihydroxymandelaldehyde  (cytosol)

9. 3-Methylbutanol:NAD(P) oxidoreductase (rxn03955_c0), EC 1.1.1.1
   NAD + Isoamyl alcohol <-> H+ + NADH + 3-Methylbutanal  (cytosol)

10. 1-hydroxymethylnaphthalene:NAD+ oxidoreductase (rxn04726_c0), EC 1.1.1.1
   NAD + 1-Naphthalenemethanol <-> H+ + NADH + 1-Naphthaldehyde  (cytosol)

11. (2-naphthyl)methanol:NAD+ oxidoreductase (rxn04736_c0), EC 1.1.1.1
   NAD + (2-Naphthyl)methanol <-> H+ + NADH + 2-Naphthaldehyde  (cytosol)

12. Trichloroethanol:NAD+ oxidoreductase (rxn04908_c0), EC 1.1.1.1
   H+ + NADH + Chloral hydrate -> H2O + NAD + Trichloroethanol  (cytosol)

13. alcophosphamide:NAD+ oxidoreductase (rxn11809_c0), EC 1.1.1.1
   H+ + NADH + Aldophosphamide <-> NAD + Alcophosphamide  (cytosol)

14. 2-phenyl-1,3-propanediol monocarbamate:NAD+ oxidoreductase (rxn11834_c0), EC 1.1.1.1
   NAD + 2-Phenyl-1,3-propanediol monocarbamate <-> H+ + NADH + 3-Carbamoyl-2-phenylpropionaldehyde  (cytosol)

15. 4-hydroxy-5-phenyltetrahydro-1,3-oxazin-2-one:NAD+ oxidoreductase (rxn11838_c0), EC 1.1.1.1
   NAD + 4-Hydroxy-5-phenyltetrahydro-1,3-oxazin-2-one <-> H+ + NADH + 5-Phenyl-1,3-oxazinane-2,4-dione  (cytosol)

16. trans-3-Chloro-2-propene-1-ol:NAD+ oxidoreductase (rxn14054_c0), EC 1.1.1.1
   NAD + trans-3-Chloro-2-propene-1-ol <-> H+ + NADH + 3-Chloroallyl aldehyde  (cytosol)

17. cis-3-Chloro-2-propene-1-ol:NAD+ oxidoreductase (rxn14089_c0), EC 1.1.1.1
   NAD + cis-3-Chloro-2-propene-1-ol <-> H+ + NADH + cis-3-Chloroallyl aldehyde  (cytosol)